m9-EX_glc__D_e10.0Context_Model (extrevaro/e-merlin): Alanine and Aspartate Metabolism
Organism: Escherichia coli str. K-12 substr. MG1655
9 reactions and 12 genes.
The model file names no subsystems; reactions are grouped by the subsystem or pathway that their identifiers have in BiGG, VMH, KEGG or MetaCyc, so a group may be only a fragment of its pathway.

1. Alanine racemase (ALAR), EC 5.1.1.1
   L-Alanine <-> D-Alanine  (cytosol)
   Genes: dadX [b1190] or alr [b4053]

2. D-Amino acid dehydrogenase (DAAD), EC 1.4.99.1
   D-Alanine + FAD + H2O -> FADH2 + Ammonium + Pyruvate  (cytosol)
   Genes: dadA [b1189]

3. L-alanine transaminase (ALATA_L), EC 2.6.1.2
   2-Oxoglutarate + L-Alanine <-> L-Glutamate + Pyruvate  (cytosol)
   Genes: alaA [b2290] or alaC [b2379]

4. Aspartate transaminase (ASPTA), EC 2.6.1.1
   2-Oxoglutarate + L-Aspartate <-> L-Glutamate + Oxaloacetate  (cytosol)
   Genes: aspC [b0928]

5. L-asparaginase (ASNNpp), EC 3.5.1.1, 3.5.1.38, 3.5.5.4
   L-Asparagine + H2O -> L-Aspartate + Ammonium  (periplasm)
   Genes: ansB [b2957]

6. L-asparaginase (ASNN), EC 3.5.1.1, 3.5.1.38, 3.5.5.4
   L-Asparagine + H2O -> L-Aspartate + Ammonium  (cytosol)
   Genes: iaaA [b0828] or ansA [b1767]

7. Asparagine synthase (glutamine-hydrolysing) (ASNS1), EC 6.3.5.4
   L-Aspartate + ATP C10H12N5O13P3 + L-Glutamine + H2O -> AMP C10H12N5O7P + L-Asparagine + L-Glutamate + H+ + Diphosphate  (cytosol)
   Genes: asnB [b0674]

8. Asparagine synthetase (ASNS2), EC 6.3.1.1, 6.3.5.4
   L-Aspartate + ATP C10H12N5O13P3 + Ammonium -> AMP C10H12N5O7P + L-Asparagine + H+ + Diphosphate  (cytosol)
   Genes: asnA [b3744]

9. L-aspartase (ASPT), EC 4.3.1.1
   L-Aspartate -> Fumarate + Ammonium  (cytosol)
   Genes: aspA [b4139]